Galactose metabolism in Rhodomicrobium vannielii (strain ATCC 17100 / ATH 3.1.1 / DSM 162 / LMG 4299)
Subsystem of Path2Models BMID000000140294, a genome-scale metabolic model of Rhodomicrobium vannielii (strain ATCC 17100 / ATH 3.1.1 / DSM 162 / LMG 4299). It holds 8 reactions and 12 genes.
The model assigns no subsystems; reactions are grouped by the KEGG pathway of their KEGG reaction, so a group may be only a fragment of its pathway. Arrows are two-way because the pipeline did not curate directions.

1. alpha-D-Glucose 1-phosphate 1,6-phosphomutase, EC 5.4.2.10, 5.4.2.2, 5.4.2.5, 5.4.2.6, 5.4.2.8
   alpha-D-glucose 6-phosphate(2-) <=> alpha-D-glucose 1-phosphate(2-)  (intracellular)
   Genes: Rvan_1388 or Rvan_3528 or MetaCyc_GHZT_1406_MONOMER or MetaCyc_GHZT_2516_MONOMER or MetaCyc_GHZT_3575_MONOMER

2. UTP:alpha-D-glucose-1-phosphate uridylyltransferase, EC 2.7.7.9
   H(+) + diphosphate(3-) + UDP-D-glucose(2-) <=> H(+) + UTP (3-) + alpha-D-glucose 1-phosphate(2-)  (intracellular)
   Genes: Rvan_1313 or MetaCyc_GHZT_1330_MONOMER

3. ATP:alpha-D-glucose 6-phosphotransferase, EC 2.7.1.1, 2.7.1.2
   H(+) + alpha-D-glucose 6-phosphate(2-) + ADP <=> ATP + alpha-D-glucose  (intracellular)
   Genes: Rvan_3330

4. alpha-D-Glucose 6-phosphate phosphohydrolase, EC 3.1.3.9
   H2O + alpha-D-glucose 6-phosphate(2-) <=> phosphate + alpha-D-glucose  (intracellular)
   Genes: Rvan_3330

5. sucrose glucohydrolase, EC 3.2.1.10, 3.2.1.20, 3.2.1.26, 3.2.1.48
   sucrose + H2O <=> beta-D-fructofuranose + D-glucopyranose  (intracellular)
   Genes: Rvan_0108

6. UDP-glucose 4-epimerase, EC 5.1.3.2
   UDP-D-glucose(2-) <=> UDP-alpha-D-galactose  (intracellular)
   Genes: Rvan_2951 or MetaCyc_GHZT_2993_MONOMER

7. UDP-D-galactopyranose furanomutase, EC 5.4.99.9
   UDP-alpha-D-galactose <=> UDP-alpha-D-galactofuranose  (intracellular)

8. N-acetyl-D-galactosamine 6-phosphate amidohydrolase, EC 3.5.1.25
   H2O + N-acetyl-D-galactosamine 6-phosphate <=> acetate + D-galactosamine 6-phosphate  (intracellular)
   Genes: MetaCyc_GHZT_3507_MONOMER